Cardiolipin Biosynthesis CL(a-13:0/i-21:0/a-13:0/i-14:0) (SMP0048181, PW049087)

Organism: Homo sapiens
Category: Disease

Description
Cardiolipin (CL) is an important component of the inner mitochondrial membrane where it constitutes about 20% of the total lipid composition. It is essential for the optimal function of numerous enzymes that are involved in mitochondrial energy metabolism. (Wikipedia) Cardiolipin biosynthesis occurs mainly in the mitochondria, but there also exists an alternative synthesis route for CDP-diacylglycerol that takes place in the endoplasmic reticulum. This second route may supplement this pathway. All membrane-localized enzymes are coloured dark green in the image. First, dihydroxyacetone phosphate (or glycerone phosphate) from glycolysis is used by the cytosolic enzyme glycerol-3-phosphate dehydrogenase [NAD(+)] to synthesize sn-glycerol 3-phosphate. Second, the mitochondrial outer membrane enzyme glycerol-3-phosphate acyltransferase esterifies an acyl-group to the sn-1 position of sn-glycerol 3-phosphate to form 1-acyl-sn-glycerol 3-phosphate (lysophosphatidic acid or LPA). Third, the enzyme 1-acyl-sn-glycerol-3-phosphate acyltransferase converts LPA into phosphatidic acid (PA or 1,2-diacyl-sn-glycerol 3-phosphate) by esterifying an acyl-group to the sn-2 position of the glycerol backbone. PA is then transferred to the inner mitochondrial membrane to continue cardiolipin synthesis. Fourth, magnesium-dependent phosphatidate cytidylyltransferase catalyzes the conversion of PA into CDP-diacylglycerol. Fifth, CDP-diacylglycerol--glycerol-3-phosphate 3-phosphatidyltransferase synthesizes phosphatidylglycerophosphate (PGP). Sixth, phosphatidylglycerophosphatase and protein-tyrosine phosphatase dephosphorylates PGP to form phosphatidylglycerol (PG). Last, cardiolipin synthase catalyzes the synthesis of cardiolipin by transferring a phosphatidyl group from a second CDP-diacylglycerol to PG. It requires a divalent metal cation cofactor. Newly synthesized cardiolipins undergo remodeling, a process carried out by the enzyme tafazzin. A mutated tafazzin gene disrupts this post-synthetic remodeling and causes Barth syndrome (BTHS), an X-linked human disease (PMID: 16973164). BTHS patients seem to lack acyl specificity and consequently, many potential cardiolipin species can exist (PMID: 16226238).

Steps
1. NADH + Dihydroxyacetone phosphate + Hydrogen Ion => NAD + Glycerol 3-phosphate; enzyme: Glycerol-3-phosphate dehydrogenase [NAD(+)], cytoplasmic (GPD1)
2. Anteisotridecanoyl-CoA + Glycerol 3-phosphate => Coenzyme A + LPA(a-13:0/0:0); enzyme: Glycerol-3-phosphate acyltransferase 1, mitochondrial (GPAM)
3. Isoheneicosanoyl-CoA + LPA(a-13:0/0:0) => Coenzyme A + PA(a-13:0/i-21:0); enzyme: 1-acyl-sn-glycerol-3-phosphate acyltransferase epsilon (AGPAT5)
4. Cytidine triphosphate + PA(a-13:0/i-21:0) => CDP-DG(a-13:0/i-21:0) + Pyrophosphate; enzyme: Phosphatidate cytidylyltransferase 2 (CDS2); EC 2.7.7.41
5. CDP-DG(a-13:0/i-21:0) + Glycerol 3-phosphate => Cytidine monophosphate + PGP(a-13:0/i-21:0); enzyme: CDP-diacylglycerol--glycerol-3-phosphate 3-phosphatidyltransferase, mitochondrial (PGS1); EC 2.7.8.5
6. PGP(a-13:0/i-21:0) + Water => PG(a-13:0/i-21:0) + Phosphate; enzyme: Phosphatidylglycerophosphatase and protein-tyrosine phosphatase 1 (PTPMT1)
7. PG(a-13:0/i-21:0) + CDP-DG(a-13:0/i-14:0) => Cytidine monophosphate + CL(a-13:0/i-21:0/a-13:0/i-14:0); enzyme: Cardiolipin synthase (CRLS1)

Linked pathways
Glycolysis via Dihydroxyacetone phosphate

Proteins
Phosphatidate cytidylyltransferase 2 (CDS2, O95674); Cardiolipin synthase (CRLS1, Q9UJA2); CDP-diacylglycerol--glycerol-3-phosphate 3-phosphatidyltransferase, mitochondrial (PGS1, Q32NB8); Glycerol-3-phosphate acyltransferase 1, mitochondrial (GPAM, Q9HCL2); Glycerol-3-phosphate dehydrogenase [NAD(+)], cytoplasmic (GPD1, P21695); Phosphatidylglycerophosphatase and protein-tyrosine phosphatase 1 (PTPMT1, Q8WUK0); 1-acyl-sn-glycerol-3-phosphate acyltransferase epsilon (AGPAT5, Q9NUQ2)

Metabolites
Anteisotridecanoyl-CoA; CDP-DG(a-13:0/i-14:0); CDP-DG(a-13:0/i-21:0); CL(a-13:0/i-21:0/a-13:0/i-14:0); Coenzyme A; Cytidine monophosphate; Cytidine triphosphate; Dihydroxyacetone phosphate; Glycerol 3-phosphate; Hydrogen Ion; Isoheneicosanoyl-CoA; LPA(a-13:0/0:0); NAD; NADH; PA(a-13:0/i-21:0); PG(a-13:0/i-21:0); PGP(a-13:0/i-21:0); Phosphate; Pyrophosphate; Water

References
PMID 16678169, PMID 21173190, PMID 22409430, PMID 18238778, PMID 16460752, PMID 24549054, PMID 7772607, PMID 14702039, PMID 17974005